pairedModel_1A01_Kbase.sbml_I3M17_Kbase (ashi198/FBA_analysis): genome-scale metabolic model of an organism or community that the file does not name
File pairedModel_1A01_Kbase.sbml_I3M17_Kbase.sbml.mat in the GitHub repository ashi198/FBA_analysis.

The model has 2784 reactions, 2534 metabolites and 0 genes. Metabolites by compartment: cytosol_0 2143, extracellular space 234, compartment u 157.
The model file names no subsystems; reactions are grouped by the subsystem or pathway that their identifiers have in BiGG, VMH, KEGG or MetaCyc, so a group may be only a fragment of its pathway.

Subsystems (reactions, genes):
- Reactions with no subsystem: 2110, 0
- Transport: 275, 0
- Transport, intercellular: 234, 0
- Exchange: 157, 0
- Exchange and demand reactions: 6, 0
- Demand: 2, 0

Biomass reaction GramNegativeBiomass auto biomass: 40.1102 ATP + 0.50987 Glycine + 0.00280616 GSH + 0.179456 L Serine + 0.00280616 CoA + 0.00280616 UDP N acetylglucosamine + 35.5403 H2O + 0.219088 L Glutamate + 0.0761465 L Cysteine + 0.0140991 dCTP + 0.00280616 TPP + 0.00280616 ACP + DNA replication + 0.00280616 Ubiquinone 8 + 0.00280616 NAD + 0.200831 L Aspartate + 0.135407 GTP + 0.00280616 Sulfate + 0.0841036 CTP + 0.00280616 10 Formyltetrahydrofolate + 0.00280616 NADP + 0.00280616 FAD + 0.00280616 Menaquinone 8 + 0.00280616 5 Methyltetrahydrofolate + 0.00280616 S Adenosyl L methionine + 0.0179443 dATP + 0.154519 L Phenylalanine + 0.184355 L Proline + 0.00280616 Pyridoxal phosphate + 0.0792636 L Histidine + 0.219088 L Glutamine + 0.200831 L Asparagine + 0.0311453 phosphatidylethanolamine dioctadecanoyl + 0.427934 L Alanine + 0.0311453 Phosphatidylglycerol dioctadecanoyl + 0.0250106 Bactoprenyl diphosphate + 0.00280616 2 Demethylmenaquinone 8 + 0.00280616 Ca2 plus + 0.00280616 Cu2 plus + 0.00280616 Tetrahydrofolate + 0.246697 L Arginine + 0.00280616 Riboflavin + 0.0908319 UTP + 0.0179443 TTP + 0.0140991 dGTP + 0.00280616 K plus + 0.120677 L Tyrosine + 0.127801 L Methionine + 0.00280616 Heme + 0.00280616 FMN + 0.241799 L Isoleucine + 0.00280616 Zn2 plus + 0.211073 L Threonine + RNA transcription + 0.00280616 Spermidine + 0.352233 L Valine + 0.375389 L Leucine + 0.285438 L Lysine + 0.00280616 BIOT + Protein biosynthesis + 0.00280616 Putrescine + 0.0472019 L Tryptophan + 0.00280616 fe3 + 0.00280616 Mg + 0.00280616 Fe2 plus + 0.00280616 Co2 plus + 0.00280616 Calomide + 0.00280616 Siroheme + 0.0250106 Peptidoglycan polymer n subunits + 0.00280616 Cl + 0.00280616 Mn2 plus + 0.0311453 Stearoylcardiolipin B subtilis + 0.0250106 core oligosaccharide lipid A => 0.484605 PPi + 40 H plus + 40 ADP + 39.9972 Phosphate + 0.00280616 apo ACP + 0.00280616 Cobinamide + 0.00280616 Dimethylbenzimidazole + 0.0250106 Peptidoglycan polymer n 1 subunits + Biomass

Biomass reaction GramNegativeBiomass auto biomass: 0.00280616 TPP + 0.179456 L Serine + 0.00280616 CoA + 40.1102 ATP + 0.00280616 UDP N acetylglucosamine + 0.00280616 NAD + 0.0123374 dCTP + 0.00280616 NADP + 35.5403 H2O + 0.00280616 ACP + DNA replication + 0.00280616 Ubiquinone 8 + 0.50987 Glycine + 0.200831 L Aspartate + 0.135407 GTP + 0.00280616 Sulfate + 0.0841036 CTP + 0.0761465 L Cysteine + 0.219088 L Glutamate + 0.00280616 10 Formyltetrahydrofolate + 0.00280616 5 Methyltetrahydrofolate + 0.00280616 S Adenosyl L methionine + 0.0197078 dATP + 0.154519 L Phenylalanine + 0.427934 L Alanine + 0.00280616 Pyridoxal phosphate + 0.219088 L Glutamine + 0.200831 L Asparagine + 0.00280616 Menaquinone 8 + 0.00280616 2 Demethylmenaquinone 8 + 0.0311453 phosphatidylethanolamine dioctadecanoyl + 0.00280616 Ca2 plus + 0.00280616 Cu2 plus + 0.00280616 Tetrahydrofolate + 0.246697 L Arginine + 0.0908319 UTP + 0.0197078 TTP + 0.184355 L Proline + 0.0123374 dGTP + 0.00280616 K plus + 0.120677 L Tyrosine + 0.127801 L Methionine + 0.00280616 Heme + 0.00280616 Riboflavin + 0.00280616 FMN + 0.241799 L Isoleucine + 0.211073 L Threonine + RNA transcription + 0.352233 L Valine + 0.0472019 L Tryptophan + 0.375389 L Leucine + 0.00280616 BIOT + Protein biosynthesis + 0.0792636 L Histidine + 0.00280616 FAD + 0.285438 L Lysine + 0.00280616 Mg + 0.00280616 Fe2 plus + 0.00280616 Co2 plus + 0.00280616 Putrescine + 0.00280616 GSH + 0.00280616 Zn2 plus + 0.00280616 fe3 + 0.00280616 Cl + 0.00280616 Calomide + 0.00280616 Siroheme + 0.0250106 Bactoprenyl diphosphate + 0.0250106 Peptidoglycan polymer n subunits + 0.0250106 core oligosaccharide lipid A + 0.0311453 Phosphatidylglycerol dioctadecanoyl + 0.00280616 Mn2 plus + 0.00280616 Spermidine + 0.0311453 Stearoylcardiolipin B subtilis => 0.484608 PPi + 40 H plus + 40 ADP + 39.9972 Phosphate + 0.00280616 apo ACP + 0.00280616 Cobinamide + 0.0250106 Peptidoglycan polymer n 1 subunits + 0.00280616 Dimethylbenzimidazole + Biomass